A KEGG organism pathway
Organism: Rhizobium sp. S41 (Prokaryotes > Bacteria > Alphaproteobacteria > Rhizobium)
Genes are placed on KEGG's reference pathway by orthology. The organism may not use every step.

[Genes]
* BA939_03570: transcription-repair coupling factor [K03723; EC 5.6.2.4]
* BA939_01955: excinuclease ABC subunit A [K03701]
* BA939_04530: excinuclease ABC subunit B [K03702]
* BA939_00520: excinuclease ABC subunit C [K03703]
* BA939_04805: ATP-dependent DNA helicase [K03657; EC 5.6.2.4]
* BA939_17825: ATP-dependent DNA helicase [K03657; EC 5.6.2.4]
* BA939_09265: DNA polymerase I [K02335; EC 2.7.7.7]
* BA939_04905: DNA ligase (NAD(+)) LigA [K01972; EC 6.5.1.2]

This pathway is Nucleotide excision repair - Rhizobium sp. S41.
KEGG pathway rhv03420
Class: Genetic Information Processing > Replication and repair
